phaeogem Ectocarpus sp6 SP: D-galactose degradation I (Leloir pathway)
Organism: Ectocarpus
4 reactions and 29 genes.

reaction | equation | compartment | EC | gene rule | PMID
D-galactose 1-epimerase | β-D-galactopyranose <=> α-D-galactopyranose | cytosol | - | (Ecto_sp6_S_contig19_5444_1) or (Ecto_sp6_S_contig10_520_1) or (Ecto_sp6_S_contig49_13054_1) | -
ATP:D-galactose 1-phosphotransferase | α-D-galactopyranose + ATP <=> H+ + α-D-galactose 1-phosphate + ADP | cytosol | - | (Ecto_sp6_S_contig51_13589_1) or (Ecto_sp6_S_contig15_4131_1) or (Ecto_sp6_S_contig127_2514_1) or (Ecto_sp6_S_contig2_5824_1) or (Ecto_sp6_S_contig37_10794_1) or (Ecto_sp6_S_contig395_11201_1 and Ecto_sp6_S_contig78_16819_1) or (Ecto_sp6_S_contig18_5172_1) or (Ecto_sp6_S_contig26_7955_1) or (Ecto_sp6_S_contig37_10805_1) or (Ecto_sp6_S_contig37_10802_1) or (Ecto_sp6_S_contig37_10796_1 and Ecto_sp6_S_contig213_6690_1 and Ecto_sp6_S_contig37_10794_1) or (Ecto_sp6_S_contig37_10795_1) or (Ecto_sp6_S_contig37_10805_1 and Ecto_sp6_S_contig37_10794_1 and Ecto_sp6_S_contig213_6690_1 and Ecto_sp6_S_contig15_4131_1 and Ecto_sp6_S_contig51_13589_1 and Ecto_sp6_S_contig37_10801_1 and Ecto_sp6_S_contig37_10796_1) or (Ecto_sp6_S_contig37_10802_1 and Ecto_sp6_S_contig37_10800_1 and Ecto_sp6_S_contig37_10795_1 and Ecto_sp6_S_contig2_5824_1) | -
alpha-D-Glucose 1-phosphate 1,6-phosphomutase | α-D-glucopyranose 1-phosphate <=> D-glucopyranose 6-phosphate | cytosol | - | (Ecto_sp6_S_contig4_11474_1) or (Ecto_sp6_S_contig8_17175_1) or (Ecto_sp6_S_contig41_11895_1) or (Ecto_sp6_S_contig21_6546_1) or (Ecto_sp6_S_contig1_146_1) or (Ecto_sp6_S_contig133_3063_1) or (Ecto_sp6_S_contig162_4680_1) or (Ecto_sp6_S_contig115_1689_1) or (Ecto_sp6_S_contig162_4680_1 and Ecto_sp6_S_contig133_3063_1) | -
UDPglucose 4-epimerase | UDP-α-D-glucose <=> UDP-α-D-galactose | cytosol | - | (Ecto_sp6_S_contig90_18340_1) or (Ecto_sp6_S_contig98_18804_1) or (Ecto_sp6_S_contig49_13054_1) | -

Genes: Ecto_sp6_S_contig19_5444_1, Ecto_sp6_S_contig10_520_1, Ecto_sp6_S_contig49_13054_1, Ecto_sp6_S_contig51_13589_1, Ecto_sp6_S_contig15_4131_1, Ecto_sp6_S_contig127_2514_1, Ecto_sp6_S_contig2_5824_1, Ecto_sp6_S_contig37_10794_1, Ecto_sp6_S_contig395_11201_1, Ecto_sp6_S_contig78_16819_1, Ecto_sp6_S_contig18_5172_1, Ecto_sp6_S_contig26_7955_1, Ecto_sp6_S_contig37_10805_1, Ecto_sp6_S_contig37_10802_1, Ecto_sp6_S_contig37_10796_1, Ecto_sp6_S_contig213_6690_1, Ecto_sp6_S_contig37_10795_1, Ecto_sp6_S_contig37_10801_1, Ecto_sp6_S_contig37_10800_1, Ecto_sp6_S_contig4_11474_1, Ecto_sp6_S_contig8_17175_1, Ecto_sp6_S_contig41_11895_1, Ecto_sp6_S_contig21_6546_1, Ecto_sp6_S_contig1_146_1, Ecto_sp6_S_contig133_3063_1, Ecto_sp6_S_contig162_4680_1, Ecto_sp6_S_contig115_1689_1, Ecto_sp6_S_contig90_18340_1, Ecto_sp6_S_contig98_18804_1